One subsystem of KBase model GCF_001648175.1, a genome-scale metabolic model of Halotalea alkalilenta: 14 reactions and 20 genes.
The model file names no subsystems; reactions are grouped by the subsystem or pathway that their identifiers have in BiGG, VMH, KEGG or MetaCyc, so a group may be only a fragment of its pathway.

1. Nicotinamide ribonucleotide phosphohydrolase, EC 3.1.3.5
   H2O + Nicotinamide ribonucleotide -> Phosphate + N-Ribosylnicotinamide  (cytosol)
   Genes: A5892_RS01475 and A5892_RS01230
   KEGG R02323

2. N-Ribosylnicotinamide:orthophosphate ribosyltransferase, EC 2.4.2.1
   Phosphate + N-Ribosylnicotinamide <-> H+ + Nicotinamide + Ribose 1-phosphate  (cytosol)
   Genes: A5892_RS09640
   KEGG R02294

3. Nicotinamide amidohydrolase, EC 3.5.1.19, 3.5.1.4
   H2O + Nicotinamide -> NH3 + Niacin  (cytosol)
   Genes: A5892_RS17630
   KEGG R01268

4. Nicotinate D-ribonucleoside:orthophosphate ribosyltransferase, EC 2.4.2.1
   Phosphate + Nicotinate D-ribonucleoside <-> H+ + Niacin + Ribose 1-phosphate  (cytosol)
   Genes: A5892_RS09640
   KEGG R02295

5. Nicotinate D-ribonucleotide:diphosphate phosphoribosyltransferase, EC 2.4.2.11
   PPi + Nicotinate ribonucleotide <-> PRPP + Niacin  (cytosol)
   Genes: A5892_RS17620
   KEGG R01724

6. Nicotinate-nucleotide:pyrophosphate phosphoribosyltransferase (carboxylating), EC 2.4.2.19
   H+ + PRPP + Quinolinate -> CO2 + PPi + Nicotinate ribonucleotide  (cytosol)
   Genes: A5892_RS02465
   KEGG R03348

7. Nicotinate D-ribonucleotide phosphohydrolase, EC 3.1.3.5
   H2O + Nicotinate ribonucleotide -> Phosphate + Nicotinate D-ribonucleoside  (cytosol)
   Genes: A5892_RS01475 and A5892_RS01230
   KEGG R03346

8. ATP:nicotinamide-nucleotide adenylyltransferase, EC 2.7.7.1, 2.7.7.18
   ATP + Nicotinate ribonucleotide <-> PPi + Deamido-NAD  (cytosol)
   Genes: A5892_RS10705
   KEGG R03005

9. Deamido-NAD+:L-glutamine amido-ligase (AMP-forming), EC 6.3.5.1
   H2O + ATP + L-Glutamine + Deamido-NAD -> NAD + PPi + AMP + L-Glutamate + 2 H+  (cytosol)
   Genes: A5892_RS19130
   KEGG R00257

10. deamido-NAD+:ammonia ligase (AMP-forming), EC 6.3.1.5, 6.3.5.1
   ATP + NH3 + Deamido-NAD -> NAD + PPi + AMP + 2 H+  (cytosol)
   Genes: A5892_RS16310 and A5892_RS19130
   KEGG R00189

11. NADPH:NAD+ oxidoreductase (B-specific), EC 1.6.1.1, 1.6.1.2, 1.6.1.3
   NAD + NADPH <-> NADH + NADP  (cytosol)
   Genes: A5892_RS11095 or (A5892_RS11970 and A5892_RS11965 and A5892_RS15560 and A5892_RS15565) or (A5892_RS11975 and A5892_RS15555)
   KEGG R00112

12. ATP:NAD+ 2'-phosphotransferase, EC 2.7.1.23
   ATP + NAD <-> NADP + ADP + H+  (cytosol)
   Genes: A5892_RS13095
   KEGG R00104

13. L-aspartate:oxygen oxidoreductase, EC 1.4.3.16
   O2 + L-Aspartate -> H2O2 + H+ + Iminoaspartate  (cytosol)
   Genes: A5892_RS02460 and A5892_RS09350
   KEGG R00481

14. glycerone phosphate:iminosuccinate alkyltransferase (cyclizing), EC 2.5.1.72
   Glycerone-phosphate + Iminoaspartate -> 2 H2O + Phosphate + Quinolinate  (cytosol)
   Genes: A5892_RS02455
   KEGG R04292

Genes: A5892_RS02455, A5892_RS01475, A5892_RS01230, A5892_RS19130, A5892_RS02465, A5892_RS17630, A5892_RS10705, A5892_RS09640, A5892_RS11095, A5892_RS11970, A5892_RS11965, A5892_RS15560, A5892_RS15565, A5892_RS11975, A5892_RS15555, A5892_RS17620, A5892_RS13095, A5892_RS02460, A5892_RS09350, A5892_RS16310

Subsystem: Nicotinate and nicotinamide metabolism